Chondroitin / heparan sulfate biosynthesis in Homo sapiens
Subsystem of blankName (saracardoso/Metabolic_Models), a genome-scale metabolic model of Homo sapiens. It holds 45 reactions and 44 genes.

reaction | equation | compartment | EC | gene rule | PMID
MAR07200 | [protein]-L-serine + UDP-xylose -> H+ + UDP + Xyl-L-Ser-[protein] | endoplasmic reticulum | 2.4.2.26 | XYLT2 or XYLT1 | -
MAR07202 | UDP-galactose + Xyl-L-Ser-[protein] -> Gal-Xyl-L-Ser-[protein] + H+ + UDP | Golgi apparatus | 2.4.1.133 | B4GALT7 | -
MAR07203 | Gal-Xyl-L-Ser-[protein] + UDP-galactose -> Gal2-Xyl-L-Ser-[protein] + H+ + UDP | Golgi apparatus | 2.4.1.134 | B3GALT6 | -
MAR07205 | Gal2-Xyl-L-Ser-[protein] + UDP-glucuronate -> 3-beta-D-glucuronosyl-3-beta-D-galactosyl-4-beta-D-galactosyl-O-beta-D-xylosylprotein + H+ + UDP | Golgi apparatus | 2.4.1.135 | B3GAT1 or B3GAT2 or B3GAT3 | -
MAR07206 | 3-beta-D-glucuronosyl-3-beta-D-galactosyl-4-beta-D-galactosyl-O-beta-D-xylosylprotein + UDP-N-acetyl-D-galactosamine -> chondroitin sulfate precursor (GalNAc-GlcA-(Gal)2-Xyl-L-Ser (protein)) + H+ + UDP | Golgi apparatus | 2.4.1.174 | CSGALNACT1 or CSGALNACT2 | -
MAR07491 | chondroitin sulfate precursor (GalNAc-GlcA-(Gal)2-Xyl-L-Ser (protein)) + 2 PAPS -> chondroitin sulfate A (GalNAc4S-GlcA), B (IdoA2S-GalNAc4S), and E (GalNAc4,6diS-GlcA), precursor 1 + 2 H+ + 2 PAP | Golgi apparatus | 2.8.2.5, 2.8.2.35 | CHST12 or CHST14 or CHST11 or CHST13 | -
MAR07492 | chondroitin sulfate A (GalNAc4S-GlcA), B (IdoA2S-GalNAc4S), and E (GalNAc4,6diS-GlcA), precursor 1 + 2 PAPS -> chondroitin sulfate E (GalNAc4,6diS-GlcA), precursor 2 + 2 H+ + 2 PAP | Golgi apparatus | 2.8.2.17 | CHST7 | -
MAR07493 | chondroitin sulfate E (GalNAc4,6diS-GlcA), precursor 2 + UDP-glucuronate -> chondroitin sulfate E (GalNAc4,6diS-GlcA), precursor 3 + H+ + UDP | Golgi apparatus | 2.4.1.175, 2.4.1.226 | CHPF2 or CHPF or CHSY1 or CHSY3 | -
MAR07494 | chondroitin sulfate E (GalNAc4,6diS-GlcA), precursor 3 + UDP-N-acetylglucosamine -> chondroitin sulfate E (GalNAc4,6diS-GlcA), precursor 4 + H+ + UDP | Golgi apparatus | 2.4.1.226 | CHPF or CHSY1 or CSGALNACT1 or CSGALNACT2 or CHSY3 | -
MAR07551 | chondroitin sulfate E (GalNAc4,6diS-GlcA), precursor 4 + PAPS -> chondroitin sulfate E (GalNAc4,6diS-GlcA), precursor 5a + H+ + PAP | Golgi apparatus | - | CHST12 or CHST14 or CHST11 or CHST13 | -
MAR07553 | chondroitin sulfate E (GalNAc4,6diS-GlcA), precursor 5a + PAPS -> chondroitin sulfate E (GalNAc4,6diS-GlcA) proteoglycan + H+ + PAP | Golgi apparatus | 2.8.2.17 | CHST7 | -
MAR07552 | chondroitin sulfate E (GalNAc4,6diS-GlcA), precursor 4 + PAPS -> chondroitin sulfate E (GalNAc4,6diS-GlcA), precursor 5b + H+ + PAP | Golgi apparatus | 2.8.2.17, 2.8.2.33 | CHST3 or CHST7 or CHST15 | - Closed in the default model.
MAR07554 | chondroitin sulfate E (GalNAc4,6diS-GlcA), precursor 5b + PAPS -> chondroitin sulfate E (GalNAc4,6diS-GlcA) proteoglycan + H+ + PAP | Golgi apparatus | - | - | 10956661 Closed in the default model.
MAR07495 | chondroitin sulfate A (GalNAc4S-GlcA), B (IdoA2S-GalNAc4S), and E (GalNAc4,6diS-GlcA), precursor 1 + UDP-glucuronate -> chondroitin sulfate A (GalNAc4S-GlcA) and B (IdoA2S-GalNAc4S), precursor 2 + H+ + UDP | Golgi apparatus | 2.4.1.175, 2.4.1.226 | CHPF2 or CHPF or CHSY1 or CHSY3 | - Closed in the default model.
MAR07496 | chondroitin sulfate A (GalNAc4S-GlcA) and B (IdoA2S-GalNAc4S), precursor 2 + UDP-N-acetylglucosamine -> chondroitin sulfate A (GalNAc4S-GlcA) and B (IdoA2S-GalNAc4S), precursor 3 + H+ + UDP | Golgi apparatus | 2.4.1.226 | CHPF or CHSY1 or CSGALNACT1 or CSGALNACT2 or CHSY3 | - Closed in the default model.
MAR07497 | chondroitin sulfate A (GalNAc4S-GlcA) and B (IdoA2S-GalNAc4S), precursor 3 -> chondroitin sulfate B (IdoA2S-GalNAc4S), precursor 4 | Golgi apparatus | - | - | - Closed in the default model.
MAR07509 | chondroitin sulfate B (IdoA2S-GalNAc4S), precursor 4 + PAPS -> chondroitin sulfate B (IdoA2S-GalNAc4s), precursor 5 + H+ + PAP | Golgi apparatus | 2.8.2.5, 2.8.2.35 | CHST12 or CHST14 or CHST11 or CHST13 | - Closed in the default model.
MAR07510 | chondroitin sulfate B (IdoA2S-GalNAc4s), precursor 5 + PAPS -> chondroitin sulfate B - dermatan sulfate (IdoA2S-GalNAc4S) proteoglycan + H+ + PAP | Golgi apparatus | 5.1.3.19, 2.8.2.- | DSE or UST | - Closed in the default model.
MAR07498 | chondroitin sulfate A (GalNAc4S-GlcA) and B (IdoA2S-GalNAc4S), precursor 3 + PAPS -> chondroitin sulfate A (GalNAc4S-GlcA) proteoglycan + H+ + PAP | Golgi apparatus | - | CHST12 or CHST14 or CHST11 or CHST13 | - Closed in the default model.
MAR07519 | chondroitin sulfate precursor (GalNAc-GlcA-(Gal)2-Xyl-L-Ser (protein)) + 2 PAPS -> chondroitin sulfate C (GalNAc6S-GlcA) and D (GlcNAc6S-GlcA2S), precursor 1 + 2 H+ + 2 PAP | Golgi apparatus | 2.8.2.17, 2.8.2.33 | CHST3 or CHST7 or CHST15 | - Closed in the default model.
MAR07490 | chondroitin sulfate C (GalNAc6S-GlcA) and D (GlcNAc6S-GlcA2S), precursor 1 + 2 PAPS -> chondroitin sulfate E (GalNAc4,6diS-GlcA), precursor 2 + 2 H+ + 2 PAP | Golgi apparatus | - | - | - Closed in the default model.
MAR07520 | chondroitin sulfate C (GalNAc6S-GlcA) and D (GlcNAc6S-GlcA2S), precursor 1 + UDP-glucuronate -> chondroitin sulfate C (GalNAc6S-GlcA), precursor 2 + H+ + UDP | Golgi apparatus | 2.4.1.175, 2.4.1.226 | CHPF2 or CHPF or CHSY1 or CHSY3 | - Closed in the default model.
MAR07521 | chondroitin sulfate C (GalNAc6S-GlcA), precursor 2 + UDP-N-acetylglucosamine -> chondroitin sulfate C (GalNAc6S-GlcA), precursor 3 + H+ + UDP | Golgi apparatus | 2.4.1.226 | CHPF or CHSY1 or CSGALNACT1 or CSGALNACT2 or CHSY3 | - Closed in the default model.
MAR07522 | chondroitin sulfate C (GalNAc6S-GlcA), precursor 3 + PAPS -> chondroitin sulfate C (GalNAc6S-GlcA) proteoglycan + H+ + PAP | Golgi apparatus | 2.8.2.17, 2.8.2.33 | CHST3 or CHST7 or CHST15 | - Closed in the default model.
MAR07534 | chondroitin sulfate C (GalNAc6S-GlcA) and D (GlcNAc6S-GlcA2S), precursor 1 + PAPS -> chondroitin sulfate D (GlcNAc6S-GlcA2S) precursor 2 + H+ + PAP | Golgi apparatus | 2.8.2.- | UST | - Closed in the default model.
MAR07535 | chondroitin sulfate D (GlcNAc6S-GlcA2S) precursor 2 + UDP-glucuronate -> chondroitin sulfate D (GlcNAc6S-GlcA2S), precursor 3 + H+ + UDP | Golgi apparatus | 2.4.1.175, 2.4.1.226 | CHPF2 or CHPF or CHSY1 or CHSY3 | - Closed in the default model.
MAR07536 | chondroitin sulfate D (GlcNAc6S-GlcA2S), precursor 3 + UDP-N-acetylglucosamine -> chondroitin sulfate D (GlcNAc6S-GlcA2S), precursor 4 + H+ + UDP | Golgi apparatus | 2.4.1.226 | CHPF or CHSY1 or CSGALNACT1 or CSGALNACT2 or CHSY3 | - Closed in the default model.
MAR07537 | chondroitin sulfate D (GlcNAc6S-GlcA2S), precursor 4 + PAPS -> chondroitin sulfate D (GlcNAc6S-GlcA2S), precursor 5 + H+ + PAP | Golgi apparatus | 2.8.2.17, 2.8.2.33 | CHST3 or CHST7 or CHST15 | - Closed in the default model.
MAR07538 | chondroitin sulfate D (GlcNAc6S-GlcA2S), precursor 5 + PAPS -> chondroitin sulfate D (GlcNAc6S-GlcA2S) proteoglycan + H+ + PAP | Golgi apparatus | 2.8.2.- | UST | - Closed in the default model.
MAR07207 | 3-beta-D-glucuronosyl-3-beta-D-galactosyl-4-beta-D-galactosyl-O-beta-D-xylosylprotein + UDP-N-acetylglucosamine -> H+ + heparan sulfate, precursor 1 + UDP | Golgi apparatus | 2.4.1.223 | EXTL3 or EXTL2 | - Closed in the default model.
MAR07208 | heparan sulfate, precursor 1 + UDP-glucuronate -> H+ + heparan sulfate, precursor 2 + UDP | Golgi apparatus | 2.4.1.224, 2.4.1.225 | EXT2 and EXT1 | - Closed in the default model.
MAR07209 | heparan sulfate, precursor 2 + UDP-N-acetylglucosamine -> H+ + heparan sulfate, precursor 3 + UDP | Golgi apparatus | 2.4.1.223, 2.4.1.224, 2.4.1.225 | (EXT2 and EXT1) or EXTL3 or EXTL1 | - Closed in the default model.
MAR07210 | heparan sulfate, precursor 3 + UDP-glucuronate -> H+ + heparan sulfate, precursor 4 + UDP | Golgi apparatus | 2.4.1.224, 2.4.1.225 | EXT2 and EXT1 | - Closed in the default model.
MAR07211 | heparan sulfate, precursor 4 + UDP-N-acetylglucosamine -> H+ + heparan sulfate, precursor 5 + UDP | Golgi apparatus | 2.4.1.223, 2.4.1.224, 2.4.1.225 | (EXT2 and EXT1) or EXTL3 or EXTL1 | - Closed in the default model.
MAR07212 | heparan sulfate, precursor 5 + UDP-glucuronate -> H+ + heparan sulfate, precursor 6 + UDP | Golgi apparatus | 2.4.1.224, 2.4.1.225 | EXT2 and EXT1 | - Closed in the default model.
MAR07213 | heparan sulfate, precursor 6 + UDP-N-acetylglucosamine -> H+ + heparan sulfate, precursor 7 + UDP | Golgi apparatus | 2.4.1.223, 2.4.1.224, 2.4.1.225 | (EXT2 and EXT1) or EXTL3 or EXTL1 | - Closed in the default model.
MAR07214 | heparan sulfate, precursor 7 + UDP-glucuronate -> H+ + heparan sulfate, precursor 8 + UDP | Golgi apparatus | 2.4.1.224, 2.4.1.225 | EXT2 and EXT1 | - Closed in the default model.
MAR07215 | heparan sulfate, precursor 8 + UDP-N-acetylglucosamine -> H+ + heparan sulfate, precursor 9 + UDP | Golgi apparatus | 2.4.1.223, 2.4.1.224, 2.4.1.225 | (EXT2 and EXT1) or EXTL3 or EXTL1 | - Closed in the default model.
MAR07216 | 4 H2O + heparan sulfate, precursor 9 + 4 PAPS -> 4 acetate + 4 H+ + heparan sulfate, precursor 10 + 4 PAP | Golgi apparatus | 2.8.2.8 | NDST1 or NDST4 or NDST3 or NDST2 or ENSG00000272916 | - Closed in the default model.
MAR07217 | heparan sulfate, precursor 10 -> heparan sulfate, precursor 11 | Golgi apparatus | 5.1.3.17 | GLCE | - Closed in the default model.
MAR07218 | heparan sulfate, precursor 11 + 2 PAPS -> 2 H+ + heparan sulfate, precursor 12 + 2 PAP | Golgi apparatus | 2.8.2.- | HS2ST1 | - Closed in the default model.
MAR07219 | heparan sulfate, precursor 12 + 3 PAPS -> 3 H+ + heparan sulfate, precursor 13 + 3 PAP | Golgi apparatus | 2.8.2.- | HS6ST1 or HS6ST2 or HS6ST3 | - Closed in the default model.
MAR07220 | heparan sulfate, precursor 13 + PAPS -> H+ + heparan sulfate, precursor 14 + PAP | Golgi apparatus | 2.8.2.23 | HS3ST1 or HS3ST4 or HS3ST5 | - Closed in the default model.
MAR07221 | heparan sulfate, precursor 14 + PAPS -> H+ + heparan sulfate, precursor 15 + PAP | Golgi apparatus | 2.8.2.23, 2.8.2.29 | HS3ST2 or HS3ST4 or HS3ST5 | - Closed in the default model.
MAR07222 | heparan sulfate, precursor 15 + PAPS -> H+ + heparan sulfate proteoglycan + PAP | Golgi apparatus | 2.8.2.23, 2.8.2.30 | HS3ST1 or HS3ST3B1 or HS3ST3A1 or HS3ST6 or HS3ST4 or HS3ST5 | - Closed in the default model.